One subsystem of EMBL GEMs Oribacterium sinus F0268, a genome-scale metabolic model of Oribacterium sinus F0268: 4 reactions.
The model file names no subsystems; reactions are grouped by the subsystem or pathway that their identifiers have in BiGG, VMH, KEGG or MetaCyc, so a group may be only a fragment of its pathway.

reaction | equation | compartment | EC | gene rule | PMID
Gluconokinase | ATP + D Gluconate → 6-Phospho-D-gluconate + ADP + H+ | cytosol | 2.7.1.12 | - | -
Inositol catabolic reactions  lumped | ATP + 2-Inosose → ADP + Dihydroxyacetone phosphate + 2 H+ + Malonate semialdehyde | cytosol | - | - | -
Methyl cis aconitase | 2-Methylcitrate ⇌ Methylisocitrate | cytosol | - | - | -
Tartrate decarboxylase | H+ + L-tartrate → CO2 + (R)-Glycerate | cytosol | 4.1.1.73 | - | -

Subsystem: Carbohydrates and related molecules